Path2Models BMID000000141375: Taurine and hypotaurine metabolism
Organism: Yersinia pestis bv. Antiqua (strain Nepal516)
6 reactions and 10 genes.
The model assigns no subsystems; reactions are grouped by the KEGG pathway of their KEGG reaction, so a group may be only a fragment of its pathway. Arrows are two-way because the pipeline did not curate directions.

1. Taurine, 2-oxoglutarate:O2 oxidoreductase (sulfite-forming), EC 1.14.11.17
   CO(2) + ammonioacetaldehyde + succinate(2-) + HSO(3)(-) <=> 2-oxoglutarate + taurine + dioxygen  (intracellular)
   Genes: YPN_3882

2. L-glutamate:NAD+ oxidoreductase (deaminating), EC 1.4.1.2, 1.4.1.3, 1.4.1.4
   H2O + NAD(+) + L-glutamate <=> H(+) + NADH(2-) + NH4(+) + 2-oxoglutarate  (intracellular)
   Genes: YPN_3620 or YPN_2567 or YPN_3439 or YPN_3440

3. L-Alanine:NAD+ oxidoreductase (deaminating), EC 1.4.1.1
   H2O + L-alanine zwitterion + NAD(+) <=> H(+) + NADH(2-) + NH4(+) + pyruvate  (intracellular)
   Genes: YPN_2152

4. (5-L-glutamyl)-peptide:taurine 5-glutamyltransferase, EC 2.3.2.2
   taurine + (5-L-Glutamyl)-peptide <=> a peptide + 5-Glutamyl-taurine  (intracellular)
   Genes: YPN_0891 or YPN_0892

5. acetyl-CoA:phosphate acetyltransferase, EC 2.3.1.8
   CoA + acetyl phosphate(2-) <=> acetyl-CoA(4-) + phosphate  (intracellular)
   Genes: YPN_2159

6. ATP:acetate phosphotransferase, EC 2.7.2.1, 2.7.2.15
   acetyl phosphate(2-) + ADP <=> acetate + ATP  (intracellular)
   Genes: YPN_2158